Valine, leucine and isoleucine biosynthesis in Helicobacter pylori
Subsystem of 210.7960 (emmamglass/ProbioticsAndWomensHealth), a genome-scale metabolic model of Helicobacter pylori. It holds 7 reactions and 1 gene.
The model file names no subsystems; reactions are grouped by the subsystem or pathway that their identifiers have in BiGG, VMH, KEGG or MetaCyc, so a group may be only a fragment of its pathway.
Identifiers like hpi:hp908_0346 are KEGG genes, often of other species, which seem to stand in for this genome's matching genes.

1. (R)-2,3-Dihydroxy-3-methylbutanoate:NADP+ oxidoreductase (isomerizing), EC 1.1.1.86
   (2S)-2-hydroxy-2-methyl-3-oxobutanoate + NADPH + H+ ⇌ (2R)-2,3-dihydroxy-3-methylbutanoate + NADP  (cytosol)
   Genes: hpi:hp908_0346

2. (S)-2-Acetolactate methylmutase, EC 1.1.1.86, 5.4.99.3
   (2S)-2-hydroxy-2-methyl-3-oxobutanoate ⇌ 2-Oxo-3-hydroxyisovalerate  (cytosol)
   Genes: hpi:hp908_0346

3. (R)-2,3-Dihydroxy-3-methylbutanoate:NADP+ oxidoreductase, EC 1.1.1.86
   NADP + 2,3-Dihydroxy-isovalerate ⇌ NADPH + H+ + 2-Oxo-3-hydroxyisovalerate  (cytosol)
   Genes: hpi:hp908_0346

4. (R)-2,3-Dihydroxy-3-methylpentanoate:NADP+ oxidoreductase, EC 1.1.1.86
   2,3-Dihydroxy-3-methylvalerate + NADP ⇌ NADPH + H+ + (R)-3-Hydroxy-3-methyl-2-oxopentanoate  (cytosol)
   Genes: hpi:hp908_0346

5. (S)-2-Aceto-2-hydroxybutanoate:NADP+ oxidoreductase (isomerizing), EC 1.1.1.86, 5.4.99.3
   2-Aceto-2-hydroxybutanoate ⇌ (R)-3-Hydroxy-3-methyl-2-oxopentanoate  (cytosol)
   Genes: hpi:hp908_0346

6. (R)-2,3-Dihydroxy-3-methylpentanoate hydro-lyase, EC 4.2.1.9
   2,3-Dihydroxy-3-methylvalerate → H2O + 3MOP  (cytosol)

7. Pyruvate:2-Oxobutanoate Acetaldehydetransferase (Decarboxylating), EC 2.2.1.6
   Pyruvate + H+ + 2-Oxobutyrate ⇌ CO2 + 2-Aceto-2-hydroxybutanoate  (cytosol)